# Metabolic pathways - Leadbettera azotonutricia (part 2 of 5)
KEGG pathway taz01100
Organism: Leadbettera azotonutricia (Prokaryotes > Bacteria > Spirochaetota > Leadbettera)
Genes are placed on KEGG's reference pathway by orthology. The organism may not use every step.

## Cysteine biosynthesis, serine => cysteine (module M00021, complete in this genome)
(2) O-Acetyl-L-serine + Hydrogen sulfide <=> L-Cysteine. O-Acetyl-L-serine + Hydrogen sulfide <=> L-Cysteine + Acetate (R00897, EC 2.5.1.47). Catalysed by cysteine synthase: cysK_2 (TREAZ_1486), cysK_1 (TREAZ_1601), cysK_3 (TREAZ_3538).

## Phosphate acetyltransferase-acetate kinase pathway, acetyl-CoA => acetate (module M00579, complete in this genome)
(1) Acetyl-CoA <=> Acetyl phosphate. Acetyl-CoA + Orthophosphate <=> CoA + Acetyl phosphate (R00230, EC 2.3.1.8). Catalysed by phosphate acetyltransferase: pta (TREAZ_1185).
(2) Acetyl phosphate <=> Acetate. ATP + Acetate <=> ADP + Acetyl phosphate (R00315, EC 2.7.2.1). Catalysed by acetate kinase: ackA (TREAZ_3146).

## De novo purine biosynthesis, PRPP + glutamine => IMP (module M00048, partly present)
(1) 5-Phospho-alpha-D-ribose 1-diphosphate + L-Glutamine <=> 5-Phosphoribosylamine. 5-Phosphoribosylamine + Diphosphate + L-Glutamate <=> L-Glutamine + 5-Phospho-alpha-D-ribose 1-diphosphate + H2O (R01072, EC 2.4.2.14). Catalysed by amidophosphoribosyltransferase: purF (TREAZ_2555).
(2) 5-Phosphoribosylamine <=> 5'-Phosphoribosylglycinamide. ATP + 5-Phosphoribosylamine + Glycine <=> ADP + Orthophosphate + 5'-Phosphoribosylglycinamide (R04144, EC 6.3.4.13). Catalysed by phosphoribosylamine---glycine ligase: purD (TREAZ_2541).
(3) 5'-Phosphoribosylglycinamide <=> 5'-Phosphoribosyl-N-formylglycinamide. 10-Formyltetrahydrofolate + 5'-Phosphoribosylglycinamide <=> Tetrahydrofolate + 5'-Phosphoribosyl-N-formylglycinamide (R04325, EC 2.1.2.2). Catalysed by phosphoribosylglycinamide formyltransferase 1: purN (TREAZ_2543).
(4) 5'-Phosphoribosyl-N-formylglycinamide <=> 2-(Formamido)-N1-(5'-phosphoribosyl)acetamidine. ATP + 5'-Phosphoribosyl-N-formylglycinamide + L-Glutamine + H2O <=> ADP + Orthophosphate + 2-(Formamido)-N1-(5'-phosphoribosyl)acetamidine + L-Glutamate (R04463, EC 6.3.5.3). Catalysed by phosphoribosylformylglycinamidine synthase: TREAZ_2790.
(5) 2-(Formamido)-N1-(5'-phosphoribosyl)acetamidine <=> Aminoimidazole ribotide. ATP + 2-(Formamido)-N1-(5'-phosphoribosyl)acetamidine <=> ADP + Orthophosphate + Aminoimidazole ribotide (R04208, EC 6.3.3.1). Catalysed by phosphoribosylformylglycinamidine cyclo-ligase: purM (TREAZ_2544).
(6) Aminoimidazole ribotide <=> 5-Carboxyamino-1-(5-phospho-D-ribosyl)imidazole. Reaction R07404. No gene is listed for this step.
(7) 5-Carboxyamino-1-(5-phospho-D-ribosyl)imidazole <=> 1-(5-Phospho-D-ribosyl)-5-amino-4-imidazolecarboxylate (R07405, EC 5.4.99.18). Catalysed by 5-(carboxyamino)imidazole ribonucleotide mutase: purE (TREAZ_2557).
(8) 1-(5-Phospho-D-ribosyl)-5-amino-4-imidazolecarboxylate <=> 1-(5'-Phosphoribosyl)-5-amino-4-(N-succinocarboxamide)-imidazole. ATP + 1-(5-Phospho-D-ribosyl)-5-amino-4-imidazolecarboxylate + L-Aspartate <=> ADP + Orthophosphate + 1-(5'-Phosphoribosyl)-5-amino-4-(N-succinocarboxamide)-imidazole (R04591, EC 6.3.2.6). Catalysed by phosphoribosylaminoimidazole-succinocarboxamide synthase: purC (TREAZ_2556).
(9) 1-(5'-Phosphoribosyl)-5-amino-4-(N-succinocarboxamide)-imidazole <=> 1-(5'-Phosphoribosyl)-5-amino-4-imidazolecarboxamide. 1-(5'-Phosphoribosyl)-5-amino-4-(N-succinocarboxamide)-imidazole <=> Fumarate + 1-(5'-Phosphoribosyl)-5-amino-4-imidazolecarboxamide (R04559, EC 4.3.2.2). Catalysed by adenylosuccinate lyase: TREAZ_1568.
(10) 1-(5'-Phosphoribosyl)-5-amino-4-imidazolecarboxamide <=> 1-(5'-Phosphoribosyl)-5-formamido-4-imidazolecarboxamide. 10-Formyltetrahydrofolate + 1-(5'-Phosphoribosyl)-5-amino-4-imidazolecarboxamide <=> Tetrahydrofolate + 1-(5'-Phosphoribosyl)-5-formamido-4-imidazolecarboxamide (R04560, EC 2.1.2.3). Catalysed by phosphoribosylaminoimidazolecarboxamide formyltransferase / IMP cyclohydrolase: purH (TREAZ_2542).
(11) 1-(5'-Phosphoribosyl)-5-formamido-4-imidazolecarboxamide <=> IMP. IMP + H2O <=> 1-(5'-Phosphoribosyl)-5-formamido-4-imidazolecarboxamide (R01127, EC 3.5.4.10). Catalysed by phosphoribosylaminoimidazolecarboxamide formyltransferase / IMP cyclohydrolase: purH.

## Deoxyribonucleotide biosynthesis, ADP/GDP/CDP/UDP => dATP/dGTP/dCTP/dUTP (module M00053, partly present)
(1) ADP <=> dADP. dADP + Thioredoxin disulfide + H2O <=> Thioredoxin + ADP (R02017, EC 1.17.4.1). Catalysed by ribonucleoside-diphosphate reductase alpha chain: TREAZ_1519.
(2) dADP <=> dATP. ATP + dADP <=> ADP + dATP (R01137, EC 2.7.4.6). Catalysed by nucleoside-diphosphate kinase: TREAZ_2194.
(3) New starting compound: GDP <=> dGDP. dGDP + Thioredoxin disulfide + H2O <=> GDP + Thioredoxin (R02019, EC 1.17.4.1). Catalysed by ribonucleoside-diphosphate reductase alpha chain: TREAZ_1519.
(4) dGDP <=> dGTP. ATP + dGDP <=> ADP + dGTP (R01857, EC 2.7.4.6). Catalysed by nucleoside-diphosphate kinase: TREAZ_2194.
(5) New starting compound: CDP <=> dCDP. dCDP + Thioredoxin disulfide + H2O <=> Thioredoxin + CDP (R02024, EC 1.17.4.1). Catalysed by ribonucleoside-diphosphate reductase alpha chain: TREAZ_1519.
(6) dCDP <=> dCTP. ATP + dCDP <=> ADP + dCTP (R02326, EC 2.7.4.6). Catalysed by nucleoside-diphosphate kinase: TREAZ_2194.
(7) New starting compound: UDP <=> dUDP. dUDP + Thioredoxin disulfide + H2O <=> Thioredoxin + UDP (R02018, EC 1.17.4.1). Catalysed by ribonucleoside-diphosphate reductase alpha chain: TREAZ_1519.
(8) dUDP <=> dUTP. ATP + dUDP <=> ADP + dUTP (R02331, EC 2.7.4.6). Catalysed by nucleoside-diphosphate kinase: TREAZ_2194.

## Gluconeogenesis, oxaloacetate => fructose-6P (module M00003, partly present)
(1) Oxaloacetate <=> Phosphoenolpyruvate. GTP + Oxaloacetate <=> GDP + Phosphoenolpyruvate + CO2 (R00431, EC 4.1.1.32). Catalysed by phosphoenolpyruvate carboxykinase (GTP): TREAZ_1312. Alternatively: ITP + Oxaloacetate <=> IDP + Phosphoenolpyruvate + CO2 (R00726, EC 4.1.1.32). Catalysed by phosphoenolpyruvate carboxykinase (GTP): TREAZ_1312.
(2) Phosphoenolpyruvate <=> 2-Phospho-D-glycerate. Reaction R00658 (eno), as in step 9 of module M00001.
(3) 2-Phospho-D-glycerate <=> 3-Phospho-D-glycerate. Reaction R01518 (gpmI), as in step 8 of module M00001.
(4) 3-Phospho-D-glycerate <=> 3-Phospho-D-glyceroyl phosphate. Reaction R01512 (TREAZ_3384), as in step 7 of module M00001.
(5) 3-Phospho-D-glyceroyl phosphate <=> D-Glyceraldehyde 3-phosphate. Reaction R01061 (gap), as in step 6 of module M00001.
(6) D-Glyceraldehyde 3-phosphate <=> Glycerone phosphate. Reaction R01015 (TREAZ_3384), as in step 5 of module M00001.
(7) Glycerone phosphate + D-Glyceraldehyde 3-phosphate <=> D-Fructose 1,6-bisphosphate. Reaction R01068 (TREAZ_0221, fba), as in step 4 of module M00001.
(8) D-Fructose 1,6-bisphosphate <=> D-Fructose 6-phosphate. Reaction R00762. No gene is listed for this step.

## Lysine biosynthesis, succinyl-DAP pathway, aspartate => lysine (module M00016, partly present)
(1) L-Aspartate <=> 4-Phospho-L-aspartate. Reaction R00480 (TREAZ_1303, TREAZ_0461), as in step 1 of module M00017.
(2) 4-Phospho-L-aspartate <=> L-Aspartate 4-semialdehyde. Reaction R02291 (asd), as in step 2 of module M00017.
(3) L-Aspartate 4-semialdehyde <=> (2S,4S)-4-Hydroxy-2,3,4,5-tetrahydrodipicolinate. L-Aspartate 4-semialdehyde + Pyruvate <=> (2S,4S)-4-Hydroxy-2,3,4,5-tetrahydrodipicolinate + H2O (R10147, EC 4.3.3.7). Catalysed by 4-hydroxy-tetrahydrodipicolinate synthase: dapA (TREAZ_1306).
(4) (2S,4S)-4-Hydroxy-2,3,4,5-tetrahydrodipicolinate <=> 2,3,4,5-Tetrahydrodipicolinate. 2,3,4,5-Tetrahydrodipicolinate + NAD+ + H2O <=> (2S,4S)-4-Hydroxy-2,3,4,5-tetrahydrodipicolinate + NADH + H+ (R04198, EC 1.17.1.8). Catalysed by 4-hydroxy-tetrahydrodipicolinate reductase: dapB (TREAZ_1304). Alternatively: 2,3,4,5-Tetrahydrodipicolinate + NADP+ + H2O <=> (2S,4S)-4-Hydroxy-2,3,4,5-tetrahydrodipicolinate + NADPH + H+ (R04199, EC 1.17.1.8). Catalysed by 4-hydroxy-tetrahydrodipicolinate reductase: dapB.
(5) 2,3,4,5-Tetrahydrodipicolinate <=> N-Succinyl-2-L-amino-6-oxoheptanedioate. Reaction R04365. No gene is listed for this step.
(6) N-Succinyl-2-L-amino-6-oxoheptanedioate <=> N-Succinyl-LL-2,6-diaminoheptanedioate. N-Succinyl-LL-2,6-diaminoheptanedioate + 2-Oxoglutarate <=> N-Succinyl-2-L-amino-6-oxoheptanedioate + L-Glutamate (R04475, EC 2.6.1.17). Catalysed by acetylornithine/N-succinyldiaminopimelate aminotransferase: TREAZ_3350.
(7) N-Succinyl-LL-2,6-diaminoheptanedioate <=> LL-2,6-Diaminoheptanedioate. N-Succinyl-LL-2,6-diaminoheptanedioate + H2O <=> Succinate + LL-2,6-Diaminoheptanedioate (R02734, EC 3.5.1.18). Catalysed by succinyl-diaminopimelate desuccinylase: TREAZ_1407.
(8) LL-2,6-Diaminoheptanedioate <=> meso-2,6-Diaminoheptanedioate. Reaction R02735. No gene is listed for this step.
(9) meso-2,6-Diaminoheptanedioate <=> L-Lysine. meso-2,6-Diaminoheptanedioate <=> L-Lysine + CO2 (R00451, EC 4.1.1.20). Catalysed by diaminopimelate decarboxylase: TREAZ_1308.

## C5 isoprenoid biosynthesis, non-mevalonate pathway (module M00096, partly present)
(1) D-Glyceraldehyde 3-phosphate + Pyruvate <=> 1-Deoxy-D-xylulose 5-phosphate. Pyruvate + D-Glyceraldehyde 3-phosphate <=> 1-Deoxy-D-xylulose 5-phosphate + CO2 (R05636, EC 2.2.1.7). Catalysed by 1-deoxy-D-xylulose-5-phosphate synthase: dxs (TREAZ_0145).
(2) 1-Deoxy-D-xylulose 5-phosphate <=> 2-C-Methyl-D-erythritol 4-phosphate. 2-C-Methyl-D-erythritol 4-phosphate + NADP+ <=> 1-Deoxy-D-xylulose 5-phosphate + NADPH + H+ (R05688, EC 1.1.1.267). Catalysed by 1-deoxy-D-xylulose-5-phosphate reductoisomerase: dxr (TREAZ_0622).
(3) 2-C-Methyl-D-erythritol 4-phosphate <=> 4-(Cytidine 5'-diphospho)-2-C-methyl-D-erythritol. 2-C-Methyl-D-erythritol 4-phosphate + CTP <=> 4-(Cytidine 5'-diphospho)-2-C-methyl-D-erythritol + Diphosphate (R05633, EC 2.7.7.60). Catalysed by 2-C-methyl-D-erythritol 4-phosphate cytidylyltransferase: TREAZ_3207.
(4) 4-(Cytidine 5'-diphospho)-2-C-methyl-D-erythritol <=> 2-Phospho-4-(cytidine 5'-diphospho)-2-C-methyl-D-erythritol. 4-(Cytidine 5'-diphospho)-2-C-methyl-D-erythritol + ATP <=> 2-Phospho-4-(cytidine 5'-diphospho)-2-C-methyl-D-erythritol + ADP (R05634, EC 2.7.1.148). Catalysed by 4-diphosphocytidyl-2-C-methyl-D-erythritol kinase: ispE (TREAZ_3501).
(5) 2-Phospho-4-(cytidine 5'-diphospho)-2-C-methyl-D-erythritol <=> 2-C-Methyl-D-erythritol 2,4-cyclodiphosphate. 2-Phospho-4-(cytidine 5'-diphospho)-2-C-methyl-D-erythritol <=> 2-C-Methyl-D-erythritol 2,4-cyclodiphosphate + CMP (R05637, EC 4.6.1.12). Catalysed by 2-C-methyl-D-erythritol 2,4-cyclodiphosphate synthase: ispF (TREAZ_3183).
(6) 2-C-Methyl-D-erythritol 2,4-cyclodiphosphate <=> 1-Hydroxy-2-methyl-2-butenyl 4-diphosphate. 2-C-Methyl-D-erythritol 2,4-cyclodiphosphate + 2 Reduced ferredoxin <=> 1-Hydroxy-2-methyl-2-butenyl 4-diphosphate + H2O + 2 Oxidized ferredoxin (R08689, EC 1.17.7.1). Catalysed by (E)-4-hydroxy-3-methylbut-2-enyl-diphosphate synthase: ispG (TREAZ_0105). Alternatively: 1-Hydroxy-2-methyl-2-butenyl 4-diphosphate + H2O + Oxidized flavodoxin <=> 2-C-Methyl-D-erythritol 2,4-cyclodiphosphate + Reduced flavodoxin (R10859, EC 1.17.7.3). Catalysed by (E)-4-hydroxy-3-methylbut-2-enyl-diphosphate synthase: ispG.
(7) 1-Hydroxy-2-methyl-2-butenyl 4-diphosphate <=> Isopentenyl diphosphate. 1-Hydroxy-2-methyl-2-butenyl 4-diphosphate + 2 Reduced ferredoxin + 2 H+ <=> Isopentenyl diphosphate + 2 Oxidized ferredoxin + H2O (R05884, EC 1.17.7.4). Catalysed by 4-hydroxy-3-methylbut-2-en-1-yl diphosphate reductase: ispH (TREAZ_3379).
(8) Isopentenyl diphosphate <=> Dimethylallyl diphosphate. Reaction R01123. No gene is listed for this step.

## Histidine biosynthesis, PRPP => histidine (module M00026, partly present)
(1) 5-Phospho-alpha-D-ribose 1-diphosphate <=> 1-(5-Phospho-D-ribosyl)-ATP. 1-(5-Phospho-D-ribosyl)-ATP + Diphosphate <=> ATP + 5-Phospho-alpha-D-ribose 1-diphosphate (R01071, EC 2.4.2.17). Catalysed by ATP phosphoribosyltransferase: TREAZ_3231.
(2) 1-(5-Phospho-D-ribosyl)-ATP <=> Phosphoribosyl-AMP. Reaction R04035. No gene is listed for this step.
(3) Phosphoribosyl-AMP <=> 5-(5-Phospho-D-ribosylaminoformimino)-1-(5-phosphoribosyl)-imidazole-4-carboxamide. Reaction R04037. No gene is listed for this step.
(4) 5-(5-Phospho-D-ribosylaminoformimino)-1-(5-phosphoribosyl)-imidazole-4-carboxamide <=> N-(5'-Phospho-D-1'-ribulosylformimino)-5-amino-1-(5''-phospho-D-ribosyl)-4-imidazolecarboxamide. Reaction R04640. No gene is listed for this step.
(5) N-(5'-Phospho-D-1'-ribulosylformimino)-5-amino-1-(5''-phospho-D-ribosyl)-4-imidazolecarboxamide <=> D-erythro-1-(Imidazol-4-yl)glycerol 3-phosphate. N-(5'-Phospho-D-1'-ribulosylformimino)-5-amino-1-(5''-phospho-D-ribosyl)-4-imidazolecarboxamide + L-Glutamine <=> D-erythro-1-(Imidazol-4-yl)glycerol 3-phosphate + 1-(5'-Phosphoribosyl)-5-amino-4-imidazolecarboxamide + L-Glutamate (R04558, EC 4.3.2.10). Catalysed by imidazole glycerol-phosphate synthase subunit HisF: hisF (TREAZ_3234); imidazole glycerol-phosphate synthase subunit HisH: hisH (TREAZ_3233).
(6) D-erythro-1-(Imidazol-4-yl)glycerol 3-phosphate <=> 3-(Imidazol-4-yl)-2-oxopropyl phosphate. D-erythro-1-(Imidazol-4-yl)glycerol 3-phosphate <=> 3-(Imidazol-4-yl)-2-oxopropyl phosphate + H2O (R03457, EC 4.2.1.19). Catalysed by imidazoleglycerol-phosphate dehydratase: hisB (TREAZ_3232).
(7) 3-(Imidazol-4-yl)-2-oxopropyl phosphate <=> L-Histidinol phosphate. L-Histidinol phosphate + 2-Oxoglutarate <=> 3-(Imidazol-4-yl)-2-oxopropyl phosphate + L-Glutamate (R03243, EC 2.6.1.9). Catalysed by histidinol-phosphate aminotransferase: TREAZ_3236.
(8) L-Histidinol phosphate <=> L-Histidinol. L-Histidinol phosphate + H2O <=> L-Histidinol + Orthophosphate (R03013, EC 3.1.3.15). Catalysed by histidinol-phosphatase (PHP family): TREAZ_3142.
(9) L-Histidinol <=> L-Histidinal. L-Histidinol + NAD+ <=> L-Histidinal + NADH + H+ (R03012, EC 1.1.1.23). Catalysed by histidinol dehydrogenase: hisD (TREAZ_3237).
(10) L-Histidinal <=> L-Histidine. L-Histidinal + H2O + NAD+ <=> L-Histidine + NADH + H+ (R01163, EC 1.1.1.23). Catalysed by histidinol dehydrogenase: hisD.

## Citrate cycle (TCA cycle, Krebs cycle) (module M00009, partly present)
(1) Acetyl-CoA + Oxaloacetate <=> Citrate. Citrate + CoA <=> Acetyl-CoA + H2O + Oxaloacetate (R00351, EC 2.3.3.5). Catalysed by 2-methylcitrate synthase: TREAZ_3169, TREAZ_3522.
(2) Citrate <=> Isocitrate. Reaction R01325 then R01900 or R01324. No gene is listed for this step.
(3) Isocitrate <=> 2-Oxoglutarate. Isocitrate + NADP+ <=> Oxalosuccinate + NADPH + H+ (R01899, EC 1.1.1.42). Catalysed by isocitrate dehydrogenase: TREAZ_1009. Then: Oxalosuccinate <=> 2-Oxoglutarate + CO2 (R00268, EC 1.1.1.42). Catalysed by isocitrate dehydrogenase: TREAZ_1009. Alternatively: Isocitrate + NADP+ <=> 2-Oxoglutarate + CO2 + NADPH + H+ (R00267, EC 1.1.1.42). Catalysed by isocitrate dehydrogenase: TREAZ_1009.
(4) 2-Oxoglutarate + Enzyme N6-(lipoyl)lysine => [Dihydrolipoyllysine-residue succinyltransferase] S-succinyldihydrolipoyllysine. Reaction R00621 then R03316 or R01700. No gene is listed for this step.
(5) [Dihydrolipoyllysine-residue succinyltransferase] S-succinyldihydrolipoyllysine => Succinyl-CoA + Enzyme N6-(dihydrolipoyl)lysine. Reaction R02570. No gene is listed for this step.
(6) Enzyme N6-(dihydrolipoyl)lysine <=> Enzyme N6-(lipoyl)lysine. Reaction R07618 (lpdA), as in step 4 of module M00307.
- Alternative to steps 4-5: 2-Oxoglutarate <=> Succinyl-CoA. 2 Reduced ferredoxin + Succinyl-CoA + CO2 + 2 H+ <=> 2 Oxidized ferredoxin + 2-Oxoglutarate + CoA (R01197, EC 1.2.7.11, 1.2.7.3). Catalysed by 2-oxoglutarate/2-oxoacid ferredoxin oxidoreductase subunit alpha: vorB; 2-oxoglutarate/2-oxoacid ferredoxin oxidoreductase subunit beta: TREAZ_1814; 2-oxoglutarate ferredoxin oxidoreductase subunit delta: TREAZ_1812; 2-oxoglutarate ferredoxin oxidoreductase subunit gamma: TREAZ_1815.
(7) Succinyl-CoA <=> Succinate. Reaction R00405 or R00432 or R00727 or R10343. No gene is listed for this step.
(8) Succinate <=> Fumarate. Reaction R02164. No gene is listed for this step.
(9) Fumarate <=> (S)-Malate. (S)-Malate <=> Fumarate + H2O (R01082, EC 4.2.1.2). Catalysed by fumarate hydratase, class I: TREAZ_0133.
(10) (S)-Malate <=> Oxaloacetate. Reaction R00342 or R00361. No gene is listed for this step.

## Pyrimidine deoxyribonucleotide biosynthesis, UDP => dTTP (module M00938, partly present)
(1) UDP <=> dUDP. Reaction R02018 (TREAZ_1519), as in step 7 of module M00053.
(2) dUDP <=> dUTP. Reaction R02331 (TREAZ_2194), as in step 8 of module M00053.
(3) dUTP <=> dUMP. dUTP + H2O <=> dUMP + Diphosphate (R02100, EC 3.6.1.23). Catalysed by dUTP diphosphatase: TREAZ_0540.
(4) dUMP <=> dTMP. dUMP + 5,10-Methylenetetrahydrofolate <=> Dihydrofolate + dTMP (R02101, EC 2.1.1.45). Catalysed by thymidylate synthase: thyA (TREAZ_2832). Alternatively: 5,10-Methylenetetrahydrofolate + dUMP + NADPH + H+ <=> Tetrahydrofolate + dTMP + NADP+ (R06613, EC 2.1.1.148). Catalysed by thymidylate synthase (FAD): thyX (TREAZ_1782).
(5) dTMP <=> dTDP. ATP + dTMP <=> ADP + dTDP (R02094, EC 2.7.4.9). Catalysed by dTMP kinase: tmk (TREAZ_0555).
(6) dTDP <=> dTTP. ATP + dTDP <=> ADP + dTTP (R02093, EC 2.7.4.6). Catalysed by nucleoside-diphosphate kinase: TREAZ_2194.

## Shikimate pathway, phosphoenolpyruvate + erythrose-4P => chorismate (module M00022, partly present)
(1) Phosphoenolpyruvate + D-Erythrose 4-phosphate <=> 2-Dehydro-3-deoxy-D-arabino-heptonate 7-phosphate. Phosphoenolpyruvate + D-Erythrose 4-phosphate + H2O <=> 2-Dehydro-3-deoxy-D-arabino-heptonate 7-phosphate + Orthophosphate (R01826, EC 2.5.1.54). Catalysed by 3-deoxy-7-phosphoheptulonate synthase: aroF (TREAZ_0055).
(2) 2-Dehydro-3-deoxy-D-arabino-heptonate 7-phosphate <=> 3-Dehydroquinate. 2-Dehydro-3-deoxy-D-arabino-heptonate 7-phosphate <=> 3-Dehydroquinate + Orthophosphate (R03083, EC 4.2.3.4). Catalysed by 3-dehydroquinate synthase: aroB (TREAZ_0665).
(3) 3-Dehydroquinate <=> 3-Dehydroshikimate. 3-Dehydroquinate <=> 3-Dehydroshikimate + H2O (R03084, EC 4.2.1.10). Catalysed by 3-dehydroquinate dehydratase / shikimate dehydrogenase: TREAZ_3158.
(4) 3-Dehydroshikimate <=> Shikimate. Shikimate + NADP+ <=> 3-Dehydroshikimate + NADPH + H+ (R02413, EC 1.1.1.25). Catalysed by 3-dehydroquinate dehydratase / shikimate dehydrogenase: TREAZ_3158.
(5) Shikimate <=> Shikimate 3-phosphate. ATP + Shikimate <=> ADP + Shikimate 3-phosphate (R02412, EC 2.7.1.71). Catalysed by shikimate kinase: aroK (TREAZ_2329).
(6) Shikimate 3-phosphate <=> 5-O-(1-Carboxyvinyl)-3-phosphoshikimate. Reaction R03460. No gene is listed for this step.
(7) 5-O-(1-Carboxyvinyl)-3-phosphoshikimate <=> Chorismate. 5-O-(1-Carboxyvinyl)-3-phosphoshikimate <=> Chorismate + Orthophosphate (R01714, EC 4.2.3.5). Catalysed by chorismate synthase: aroC (TREAZ_3105).

## Thiamine biosynthesis, prokaryotes, AIR (+ DXP/tyrosine) => TMP/TPP (module M00127, partly present)
(1) Sulfur-carrier protein <=> Adenylyl-[sulfur-carrier protein]. Reaction R07459. No gene is listed for this step.
(2) Adenylyl-[sulfur-carrier protein] <=> Thiocarboxy-[sulfur-carrier protein]. [Enzyme]-S-sulfanylcysteine + Adenylyl-[sulfur-carrier protein] + Reduced acceptor <=> AMP + Thiocarboxy-[sulfur-carrier protein] + [Enzyme]-cysteine + Acceptor (R07461, EC 2.8.1.4). Catalysed by tRNA uracil 4-sulfurtransferase: thiI (TREAZ_0458).
(3) New starting compound: L-Tyrosine <=> Iminoglycine. L-Tyrosine + S-Adenosyl-L-methionine + Reduced acceptor <=> Iminoglycine + 4-Cresol + 5'-Deoxyadenosine + L-Methionine + Acceptor (R10246, EC 4.1.99.19). Catalysed by 2-iminoacetate synthase: thiH (TREAZ_2036), TREAZ_2977.
(4) 1-Deoxy-D-xylulose 5-phosphate + Iminoglycine + Thiocarboxy-[sulfur-carrier protein] <=> 2-[(2R,5Z)-2-Carboxy-4-methylthiazol-5(2H)-ylidene]ethyl phosphate. 1-Deoxy-D-xylulose 5-phosphate + Iminoglycine + Thiocarboxy-[sulfur-carrier protein] <=> 2-[(2R,5Z)-2-Carboxy-4-methylthiazol-5(2H)-ylidene]ethyl phosphate + Sulfur-carrier protein + 2 H2O (R10247, EC 2.8.1.10). Catalysed by thiazole synthase: thiG (TREAZ_2035).
(5) 2-[(2R,5Z)-2-Carboxy-4-methylthiazol-5(2H)-ylidene]ethyl phosphate <=> 2-(2-Carboxy-4-methylthiazol-5-yl)ethyl phosphate (R09977, EC 5.3.99.10). Catalysed by thiazole tautomerase (transcriptional regulator TenI): TREAZ_2037.
(6) New starting compound: Aminoimidazole ribotide <=> 4-Amino-2-methyl-5-(phosphooxymethyl)pyrimidine. Reaction R03472. No gene is listed for this step.
(7) 4-Amino-2-methyl-5-(phosphooxymethyl)pyrimidine <=> 4-Amino-5-hydroxymethyl-2-methylpyrimidine diphosphate. Reaction R04509 (thiD_2), as in step 3 of module M00899.
(8) 4-Amino-5-hydroxymethyl-2-methylpyrimidine diphosphate + 2-(2-Carboxy-4-methylthiazol-5-yl)ethyl phosphate <=> Thiamin monophosphate. 4-Amino-5-hydroxymethyl-2-methylpyrimidine diphosphate + 2-(2-Carboxy-4-methylthiazol-5-yl)ethyl phosphate <=> Thiamin monophosphate + Diphosphate + CO2 (R10712, EC 2.5.1.3). Catalysed by thiamine-phosphate pyrophosphorylase: thiE.
(9) Thiamin monophosphate <=> Thiamin diphosphate. Reaction R00617. No gene is listed for this step.

## Reductive acetyl-CoA pathway (Wood-Ljungdahl pathway) (module M00377, partly present)
(1) CO2 <=> CO. CO + H2O + 2 Oxidized ferredoxin <=> CO2 + 2 Reduced ferredoxin + 2 H+ (R07157, EC 1.2.7.4). Catalysed by anaerobic carbon-monoxide dehydrogenase iron sulfur subunit: TREAZ_1260, TREAZ_1534; anaerobic carbon-monoxide dehydrogenase catalytic subunit: cooS_2 (TREAZ_1535), cooS_1 (TREAZ_1650).
(2) From the substrate of step 1: CO2 <=> Formate. Reaction R00134 or R12754. No gene is listed for this step.
(3) Formate + Tetrahydrofolate <=> 10-Formyltetrahydrofolate. Reaction R00943 (fhs), as in step 4 of module M00140.
(4) 10-Formyltetrahydrofolate <=> 5,10-Methenyltetrahydrofolate. Reaction R01655 (TREAZ_3328), as in step 3 of module M00140.
(5) 5,10-Methenyltetrahydrofolate <=> 5,10-Methylenetetrahydrofolate. Reaction R01220 (TREAZ_3328), as in step 2 of module M00140.
(6) 5,10-Methylenetetrahydrofolate <=> 5-Methyltetrahydrofolate. Reaction R07168. No gene is listed for this step.
(7) CO + 5-Methyltetrahydrofolate => Tetrahydrofolate + Acetyl-CoA. 5-Methyltetrahydrofolate + Co(I) corrinoid protein + H+ <=> Methyl-Co(III) corrinoid protein + Tetrahydrofolate (R02289, EC 2.1.1.258). Catalysed by 5-methyltetrahydrofolate corrinoid/iron sulfur protein methyltransferase: TREAZ_1644, TREAZ_1652. Then: Acetyl-CoA + Co(I) corrinoid protein + H+ <=> CO + Methyl-Co(III) corrinoid protein + CoA (R08433, EC 2.3.1.169). Catalysed by acetyl-CoA synthase: TREAZ_1648. Alternatively: Tetrahydrofolate + Acetyl-CoA <=> 5-Methyltetrahydrofolate + CoA + CO (R10243, EC 2.1.1.258, 2.3.1.169). Catalysed by acetyl-CoA decarbonylase/synthase, CODH/ACS complex subunit delta: TREAZ_1647; acetyl-CoA decarbonylase/synthase, CODH/ACS complex subunit gamma: TREAZ_1645; acetyl-CoA synthase: TREAZ_1648; 5-methyltetrahydrofolate corrinoid/iron sulfur protein methyltransferase: TREAZ_1644, TREAZ_1652.

## Pimeloyl-ACP biosynthesis, BioC-BioH pathway, malonyl-ACP => pimeloyl-ACP (module M00572, partly present)
(1) Malonyl-[acyl-carrier protein] <=> Malonyl-[acp] methyl ester. Reaction R09543. No gene is listed for this step.
(2) Malonyl-[acp] methyl ester <=> 3-Ketoglutaryl-[acp] methyl ester. Malonyl-[acp] methyl ester + Malonyl-[acyl-carrier protein] <=> 3-Ketoglutaryl-[acp] methyl ester + CO2 + Acyl-carrier protein (R10115, EC 2.3.1.179). Catalysed by 3-oxoacyl-[acyl-carrier-protein] synthase II: fabF.
(3) 3-Ketoglutaryl-[acp] methyl ester <=> 3-Hydroxyglutaryl-[acp] methyl ester. 3-Ketoglutaryl-[acp] methyl ester + NADPH + H+ <=> 3-Hydroxyglutaryl-[acp] methyl ester + NADP+ (R10116, EC 1.1.1.100). Catalysed by 3-oxoacyl-[acyl-carrier protein] reductase: fabG_2, TREAZ_2045, TREAZ_2706.
(4) 3-Hydroxyglutaryl-[acp] methyl ester <=> Enoylglutaryl-[acp] methyl ester. 3-Hydroxyglutaryl-[acp] methyl ester <=> Enoylglutaryl-[acp] methyl ester + H2O (R10117, EC 4.2.1.59). Catalysed by 3-hydroxyacyl-[acyl-carrier-protein] dehydratase: TREAZ_1223.
(5) Enoylglutaryl-[acp] methyl ester <=> Glutaryl-[acp] methyl ester. Reaction R10118. No gene is listed for this step.
(6) Glutaryl-[acp] methyl ester <=> 3-Ketopimeloyl-[acp] methyl ester. Glutaryl-[acp] methyl ester + Malonyl-[acyl-carrier protein] <=> 3-Ketopimeloyl-[acp] methyl ester + CO2 + Acyl-carrier protein (R10119, EC 2.3.1.179). Catalysed by 3-oxoacyl-[acyl-carrier-protein] synthase II: fabF.
(7) 3-Ketopimeloyl-[acp] methyl ester <=> 3-Hydroxypimeloyl-[acp] methyl ester. 3-Ketopimeloyl-[acp] methyl ester + NADPH + H+ <=> 3-Hydroxypimeloyl-[acp] methyl ester + NADP+ (R10120, EC 1.1.1.100). Catalysed by 3-oxoacyl-[acyl-carrier protein] reductase: fabG_2, TREAZ_2045, TREAZ_2706.
(8) 3-Hydroxypimeloyl-[acp] methyl ester <=> Enoylpimeloyl-[acp] methyl ester. 3-Hydroxypimeloyl-[acp] methyl ester <=> Enoylpimeloyl-[acp] methyl ester + H2O (R10121, EC 4.2.1.59). Catalysed by 3-hydroxyacyl-[acyl-carrier-protein] dehydratase: TREAZ_1223.
(9) Enoylpimeloyl-[acp] methyl ester <=> Pimeloyl-[acyl-carrier protein] methyl ester. Reaction R10122. No gene is listed for this step.
(10) Pimeloyl-[acyl-carrier protein] methyl ester <=> Pimeloyl-[acyl-carrier protein]. Reaction R09725. No gene is listed for this step.

## Arginine biosynthesis, glutamate => acetylcitrulline => arginine (module M00845, partly present)
(1) L-Glutamate <=> N-Acetyl-L-glutamate. Reaction R00259 (argJ, argA, TREAZ_0755), as in step 1 of module M00028.
(2) N-Acetyl-L-glutamate <=> N-Acetyl-L-glutamate 5-phosphate. Reaction R02649 (argB), as in step 2 of module M00028.
(3) N-Acetyl-L-glutamate 5-phosphate <=> N-Acetyl-L-glutamate 5-semialdehyde. Reaction R03443 (argC), as in step 3 of module M00028.
(4) N-Acetyl-L-glutamate 5-semialdehyde <=> N-Acetylornithine. Reaction R02283 (TREAZ_3350), as in step 4 of module M00028.
(5) N-Acetylornithine + Carbamoyl phosphate <=> N-Acetyl-L-citrulline. Reaction R07245. No gene is listed for this step.
(6) N-Acetyl-L-citrulline <=> L-Citrulline. Reaction R09107. No gene is listed for this step.
(7) L-Citrulline + L-Aspartate <=> N-(L-Arginino)succinate. ATP + L-Citrulline + L-Aspartate <=> AMP + Diphosphate + N-(L-Arginino)succinate (R01954, EC 6.3.4.5). Catalysed by argininosuccinate synthase: argG (TREAZ_3360).
(8) N-(L-Arginino)succinate <=> L-Arginine + Fumarate. N-(L-Arginino)succinate <=> Fumarate + L-Arginine (R01086, EC 4.3.2.1). Catalysed by argininosuccinate lyase: argH (TREAZ_3361).

## De novo pyrimidine biosynthesis, glutamine (+ PRPP) => UMP (module M00051, partly present)
(1) L-Glutamine <=> Carbamoyl phosphate. Reaction R00575. No gene is listed for this step.
(2) Carbamoyl phosphate <=> N-Carbamoyl-L-aspartate. Carbamoyl phosphate + L-Aspartate <=> Orthophosphate + N-Carbamoyl-L-aspartate (R01397, EC 2.1.3.2). Catalysed by aspartate carbamoyltransferase catalytic subunit: pyrB (TREAZ_2116); aspartate carbamoyltransferase regulatory subunit: TREAZ_2117.
(3) N-Carbamoyl-L-aspartate <=> (S)-Dihydroorotate. (S)-Dihydroorotate + H2O <=> N-Carbamoyl-L-aspartate (R01993, EC 3.5.2.3). Catalysed by dihydroorotase: TREAZ_2118.
(4) (S)-Dihydroorotate <=> Orotate. (S)-Dihydroorotate + NAD+ <=> Orotate + H+ + NADH (R01869, EC 1.3.1.14). Catalysed by dihydroorotate dehydrogenase electron transfer subunit: TREAZ_2124; dihydroorotate dehydrogenase (NAD+) catalytic subunit: TREAZ_2125.
(5) Orotate + 5-Phospho-alpha-D-ribose 1-diphosphate <=> Orotidine 5'-phosphate. Orotidine 5'-phosphate + Diphosphate <=> Orotate + 5-Phospho-alpha-D-ribose 1-diphosphate (R01870, EC 2.4.2.10). Catalysed by orotate phosphoribosyltransferase: pyrE (TREAZ_2126).
(6) Orotidine 5'-phosphate <=> UMP. Orotidine 5'-phosphate <=> UMP + CO2 (R00965, EC 4.1.1.23). Catalysed by orotidine-5'-phosphate decarboxylase: pyrF (TREAZ_2121).

## Guanine ribonucleotide biosynthesis, IMP => GDP,GTP (module M00050, partly present)
(1) IMP <=> Xanthosine 5'-phosphate. IMP + NAD+ + H2O <=> Xanthosine 5'-phosphate + NADH + H+ (R01130, EC 1.1.1.205). Catalysed by IMP dehydrogenase: guaB (TREAZ_1567).
(2) Xanthosine 5'-phosphate <=> GMP. ATP + Xanthosine 5'-phosphate + Ammonia <=> AMP + Diphosphate + GMP (R01230, EC 6.3.5.2). Catalysed by GMP synthase (glutamine-hydrolysing): TREAZ_1564. Alternatively: ATP + Xanthosine 5'-phosphate + L-Glutamine + H2O <=> AMP + Diphosphate + GMP + L-Glutamate (R01231, EC 6.3.5.2). Catalysed by GMP synthase (glutamine-hydrolysing): TREAZ_1564.
(3) GMP <=> GDP. Reaction R00332. No gene is listed for this step.
(4) GDP <=> GTP. ATP + GDP <=> ADP + GTP (R00330, EC 2.7.4.6). Catalysed by nucleoside-diphosphate kinase: TREAZ_2194.

## Glucuronate degradation, glucuronate => pyruvate + glyceraldehyde-3P (module M00061, partly present)
(1) D-Glucuronate <=> D-Fructuronate (R01482, EC 5.3.1.12). Catalysed by glucuronate isomerase: uxaC (TREAZ_2384).
(2) D-Fructuronate <=> D-Mannonate. D-Mannonate + NAD+ <=> D-Fructuronate + NADH + H+ (R02454, EC 1.1.1.57). Catalysed by fructuronate reductase: TREAZ_0159.
(3) D-Mannonate <=> 2-Dehydro-3-deoxy-D-gluconate. Reaction R05606. No gene is listed for this step.
(4) 2-Dehydro-3-deoxy-D-gluconate <=> 2-Dehydro-3-deoxy-6-phospho-D-gluconate. ATP + 2-Dehydro-3-deoxy-D-gluconate <=> ADP + 2-Dehydro-3-deoxy-6-phospho-D-gluconate (R01541, EC 2.7.1.45). Catalysed by 2-dehydro-3-deoxygluconokinase: TREAZ_2096, TREAZ_2702.
(5) 2-Dehydro-3-deoxy-6-phospho-D-gluconate <=> Pyruvate + D-Glyceraldehyde 3-phosphate. 2-Dehydro-3-deoxy-6-phospho-D-gluconate <=> D-Glyceraldehyde 3-phosphate + Pyruvate (R05605, EC 4.1.2.14). Catalysed by 2-dehydro-3-deoxyphosphogluconate aldolase / (4S)-4-hydroxy-2-oxoglutarate aldolase: TREAZ_1774.

## Adenine ribonucleotide degradation, AMP => Urate (module M00958, partly present)
(1) AMP <=> IMP. Reaction R00181. No gene is listed for this step.
(2) IMP <=> Inosine. IMP + H2O <=> Inosine + Orthophosphate (R01126, EC 3.1.3.5). Catalysed by 5'-nucleotidase: TREAZ_3022; 5'/3'-nucleotidase: surE (TREAZ_0454); 5'-nucleotidase / UDP-sugar diphosphatase: TREAZ_3585.
(3) From the substrate of step 1: AMP <=> Adenosine. AMP + H2O <=> Adenosine + Orthophosphate (R00183, EC 3.1.3.5). Catalysed by 5'-nucleotidase: TREAZ_3022; 5'/3'-nucleotidase: surE; 5'-nucleotidase / UDP-sugar diphosphatase: TREAZ_3585.
(4) Adenosine <=> Inosine. Adenosine + H2O <=> Inosine + Ammonia (R01560, EC 3.5.4.4). Catalysed by purine-nucleoside/S-methyl-5'-thioadenosine phosphorylase / adenosine deaminase: TREAZ_3479.
(5) Inosine <=> Hypoxanthine. Inosine + Orthophosphate <=> Hypoxanthine + alpha-D-Ribose 1-phosphate (R01863, EC 2.4.2.1). Catalysed by purine-nucleoside phosphorylase: deoD_2 (TREAZ_2940), deoD_1 (TREAZ_3567); purine-nucleoside/S-methyl-5'-thioadenosine phosphorylase / adenosine deaminase: TREAZ_3479.
(6) Hypoxanthine <=> Xanthine. Reaction R01768 or R01769. No gene is listed for this step.
(7) Xanthine <=> Urate. Reaction R02103 or R02107. No gene is listed for this step.

## UDP-MurNAc biosynthesis, Fru-6P => UDP-MurNAc (module M00995, partly present)
(1) D-Fructose 6-phosphate <=> D-Glucosamine 6-phosphate. L-Glutamine + D-Fructose 6-phosphate <=> L-Glutamate + D-Glucosamine 6-phosphate (R00768, EC 2.6.1.16). Catalysed by glutamine---fructose-6-phosphate transaminase (isomerizing): glmS (TREAZ_1628).
(2) D-Glucosamine 6-phosphate <=> alpha-D-Glucosamine 1-phosphate. Reaction R02060. No gene is listed for this step.
(3) alpha-D-Glucosamine 1-phosphate <=> N-Acetyl-alpha-D-glucosamine 1-phosphate. Reaction R05332. No gene is listed for this step.
(4) N-Acetyl-alpha-D-glucosamine 1-phosphate <=> UDP-N-acetyl-alpha-D-glucosamine. Reaction R00416. No gene is listed for this step.
(5) UDP-N-acetyl-alpha-D-glucosamine <=> UDP-N-acetyl-3-(1-carboxyvinyl)-D-glucosamine. Phosphoenolpyruvate + UDP-N-acetyl-alpha-D-glucosamine <=> UDP-N-acetyl-3-(1-carboxyvinyl)-D-glucosamine + Orthophosphate (R00660, EC 2.5.1.7). Catalysed by UDP-N-acetylglucosamine 1-carboxyvinyltransferase: murA (TREAZ_1750).
